Pathway: Biosynthesis of nucleotide sugars - Vibrio sinaloensis
KEGG pathway vsi01250
Organism: Vibrio sinaloensis (Prokaryotes > Bacteria > other Gammaproteobacteria > Vibrio)
The steps and any description are KEGG's general ones. This genome's genes are matched to them by orthology.
Only part of this genome's gene assignments is listed here.
Class: Pathway map

## UDP-MurNAc biosynthesis, Fru-6P => UDP-MurNAc (module M00995, complete in this genome)
1) D-Fructose 6-phosphate => D-Glucosamine 6-phosphate. L-Glutamine + D-Fructose 6-phosphate <=> L-Glutamate + D-Glucosamine 6-phosphate (R00768, EC 2.6.1.16). Catalysed by glutamine---fructose-6-phosphate transaminase (isomerizing): glmS (MTO69_11715).
2) D-Glucosamine 6-phosphate => alpha-D-Glucosamine 1-phosphate. alpha-D-Glucosamine 1-phosphate <=> D-Glucosamine 6-phosphate (R02060, EC 5.4.2.10). Catalysed by phosphoglucosamine mutase: glmM (MTO69_11140).
3) alpha-D-Glucosamine 1-phosphate => N-Acetyl-alpha-D-glucosamine 1-phosphate. Acetyl-CoA + alpha-D-Glucosamine 1-phosphate <=> CoA + N-Acetyl-alpha-D-glucosamine 1-phosphate (R05332, EC 2.3.1.157). Catalysed by bifunctional UDP-N-acetylglucosamine pyrophosphorylase / glucosamine-1-phosphate N-acetyltransferase: glmU (MTO69_13515).
4) N-Acetyl-alpha-D-glucosamine 1-phosphate => UDP-N-acetyl-alpha-D-glucosamine. UTP + N-Acetyl-alpha-D-glucosamine 1-phosphate <=> Diphosphate + UDP-N-acetyl-alpha-D-glucosamine (R00416, EC 2.7.7.23). Catalysed by bifunctional UDP-N-acetylglucosamine pyrophosphorylase / glucosamine-1-phosphate N-acetyltransferase: glmU.
5) UDP-N-acetyl-alpha-D-glucosamine => UDP-N-acetyl-3-(1-carboxyvinyl)-D-glucosamine. Phosphoenolpyruvate + UDP-N-acetyl-alpha-D-glucosamine <=> UDP-N-acetyl-3-(1-carboxyvinyl)-D-glucosamine + Orthophosphate (R00660, EC 2.5.1.7). Catalysed by UDP-N-acetylglucosamine 1-carboxyvinyltransferase: murA (MTO69_11945).
6) UDP-N-acetyl-3-(1-carboxyvinyl)-D-glucosamine => UDP-N-acetylmuramate. UDP-N-acetylmuramate + NAD+ <=> UDP-N-acetyl-3-(1-carboxyvinyl)-D-glucosamine + NADH + H+ (R03191, EC 1.3.1.98). Catalysed by UDP-N-acetylmuramate dehydrogenase: murB (MTO69_00830). Alternatively: UDP-N-acetylmuramate + NADP+ <=> UDP-N-acetyl-3-(1-carboxyvinyl)-D-glucosamine + NADPH + H+ (R03192, EC 1.3.1.98). Catalysed by UDP-N-acetylmuramate dehydrogenase: murB.

## ADP-LDmanHep biosynthesis, sedoheptulose-7P => ADP-LDmanHep (module M00064, complete in this genome)
1) Sedoheptulose 7-phosphate <=> D-glycero-beta-D-manno-Heptose 7-phosphate (R05645, EC 5.3.1.28). Catalysed by D-sedoheptulose 7-phosphate isomerase: MTO69_00670, lpcA (MTO69_03260).
2) D-glycero-beta-D-manno-Heptose 7-phosphate => D-glycero-beta-D-manno-Heptose 1,7-bisphosphate. ATP + D-glycero-beta-D-manno-Heptose 7-phosphate <=> ADP + D-glycero-beta-D-manno-Heptose 1,7-bisphosphate (R05646, EC 2.7.1.167). Catalysed by D-beta-D-heptose 7-phosphate kinase / D-beta-D-heptose 1-phosphate adenosyltransferase: hldE (MTO69_02355).
3) D-glycero-beta-D-manno-Heptose 1,7-bisphosphate => D-glycero-beta-D-manno-Heptose 1-phosphate. D-glycero-beta-D-manno-Heptose 1,7-bisphosphate + H2O <=> D-glycero-beta-D-manno-Heptose 1-phosphate + Orthophosphate (R05647, EC 3.1.3.82). Catalysed by D-glycero-D-manno-heptose 1,7-bisphosphate phosphatase: gmhB (MTO69_03315).
4) D-glycero-beta-D-manno-Heptose 1-phosphate => ADP-D-glycero-beta-D-manno-heptose. ATP + D-glycero-beta-D-manno-Heptose 1-phosphate <=> Diphosphate + ADP-D-glycero-beta-D-manno-heptose (R05644, EC 2.7.7.70). Catalysed by D-beta-D-heptose 7-phosphate kinase / D-beta-D-heptose 1-phosphate adenosyltransferase: hldE.
5) ADP-D-glycero-beta-D-manno-heptose <=> ADP-L-glycero-beta-D-manno-heptose (R05176, EC 5.1.3.20). Catalysed by ADP-L-glycero-D-manno-heptose 6-epimerase: rfaD (MTO69_00640).

## CMP-KDO biosynthesis, ribulose-5P => CMP-KDO (module M00063, complete in this genome)
1) D-Ribulose 5-phosphate => D-Arabinose 5-phosphate. D-Arabinose 5-phosphate <=> D-Ribulose 5-phosphate (R01530, EC 5.3.1.13). Catalysed by arabinose-5-phosphate isomerase: MTO69_07505, MTO69_11985.
2) D-Arabinose 5-phosphate => 3-Deoxy-D-manno-octulosonate 8-phosphate. 3-Deoxy-D-manno-octulosonate 8-phosphate + Orthophosphate <=> Phosphoenolpyruvate + D-Arabinose 5-phosphate + H2O (R03254, EC 2.5.1.55). Catalysed by 2-dehydro-3-deoxyphosphooctonate aldolase (KDO 8-P synthase): kdsA (MTO69_03915).
3) 3-Deoxy-D-manno-octulosonate 8-phosphate => 3-Deoxy-D-manno-octulosonate. 3-Deoxy-D-manno-octulosonate 8-phosphate + H2O <=> 3-Deoxy-D-manno-octulosonate + Orthophosphate (R03350, EC 3.1.3.45). Catalysed by 3-deoxy-D-manno-octulosonate 8-phosphate phosphatase (KDO 8-P phosphatase): kdsC (MTO69_00675), kdsC (MTO69_11990).
4) 3-Deoxy-D-manno-octulosonate => CMP-3-deoxy-D-manno-octulosonate. CTP + 3-Deoxy-D-manno-octulosonate <=> Diphosphate + CMP-3-deoxy-D-manno-octulosonate (R03351, EC 2.7.7.38). Catalysed by 3-deoxy-manno-octulosonate cytidylyltransferase (CMP-KDO synthetase): MTO69_00655, kdsB (MTO69_05115).

## dTDP-L-Rha biosynthesis, Glc-1P => dTDP-L-Rha (module M00793, complete in this genome)
1) D-Glucose 1-phosphate => dTDP-glucose. dTTP + D-Glucose 1-phosphate <=> Diphosphate + dTDP-glucose (R02328, EC 2.7.7.24). Catalysed by glucose-1-phosphate thymidylyltransferase: rfbA (MTO69_00700).
2) dTDP-glucose => dTDP-4-oxo-6-deoxy-D-glucose. dTDP-glucose <=> dTDP-4-oxo-6-deoxy-D-glucose + H2O (R06513, EC 4.2.1.46). Catalysed by dTDP-glucose 4,6-dehydratase: rfbB (MTO69_00695).
3) dTDP-4-oxo-6-deoxy-D-glucose <=> dTDP-4-dehydro-beta-L-rhamnose (R06514, EC 5.1.3.13). Catalysed by dTDP-4-dehydrorhamnose 3,5-epimerase: MTO69_00740.
4) dTDP-4-dehydro-beta-L-rhamnose => dTDP-L-rhamnose. dTDP-L-rhamnose + NADP+ <=> dTDP-4-dehydro-beta-L-rhamnose + NADPH + H+ (R02777, EC 1.1.1.133). Catalysed by dTDP-4-dehydrorhamnose reductase: MTO69_07545, MTO69_17490.

## UDP-L-FucNAc biosynthesis, UDP-GlcNAc => UDP-L-FucNAc (module M00923, complete in this genome)
1) UDP-N-acetyl-alpha-D-glucosamine => UDP-2-acetamido-2,6-dideoxy-beta-L-arabino-hexos-4-ulose. UDP-N-acetyl-alpha-D-glucosamine <=> UDP-2-acetamido-2,6-dideoxy-beta-L-arabino-hexos-4-ulose + H2O (R09697, EC 4.2.1.115). Catalysed by UDP-N-acetylglucosamine 4,6-dehydratase: MTO69_00760.
2) UDP-2-acetamido-2,6-dideoxy-beta-L-arabino-hexos-4-ulose <=> UDP-2-acetamido-2,6-dideoxy-beta-L-lyxo-4-hexulose (R12553, EC 1.1.1.367). Catalysed by UDP-2-acetamido-2,6-beta-L-arabino-hexul-4-ose reductase: MTO69_00765.
3) UDP-2-acetamido-2,6-dideoxy-beta-L-lyxo-4-hexulose => UDP-2-acetamido-2,6-dideoxy-beta-L-talose. UDP-2-acetamido-2,6-dideoxy-beta-L-lyxo-4-hexulose + NADPH + H+ <=> UDP-2-acetamido-2,6-dideoxy-beta-L-talose + NADP+ (R12552, EC 1.1.1.367). Catalysed by UDP-2-acetamido-2,6-beta-L-arabino-hexul-4-ose reductase: MTO69_00765.
4) UDP-2-acetamido-2,6-dideoxy-beta-L-talose <=> UDP-N-acetyl-beta-L-fucosamine (R10676, EC 5.1.3.28). Catalysed by UDP-N-acetyl-L-fucosamine synthase: wecB (MTO69_00770).

## UDP-Gal biosynthesis, Gal => UDP-Gal (module M00554, complete in this genome)
1) alpha-D-Galactose => alpha-D-Galactose 1-phosphate. ATP + alpha-D-Galactose <=> ADP + alpha-D-Galactose 1-phosphate (R01092, EC 2.7.1.6). Catalysed by galactokinase: galK (MTO69_10600).
2) alpha-D-Galactose 1-phosphate => UDP-alpha-D-galactose. UDP-glucose + alpha-D-Galactose 1-phosphate <=> D-Glucose 1-phosphate + UDP-alpha-D-galactose (R00955, EC 2.7.7.12). Catalysed by UDPglucose--hexose-1-phosphate uridylyltransferase: MTO69_10605.

## UDP-Glc biosynthesis, Glc => UDP-Glc (module M00549, partly present)
1) alpha-D-Glucose => alpha-D-Glucose 6-phosphate. Reaction R01786 or R02189.
2) alpha-D-Glucose 6-phosphate => D-Glucose 1-phosphate. D-Glucose 1-phosphate <=> alpha-D-Glucose 6-phosphate (R00959, EC 5.4.2.2). Catalysed by phosphoglucomutase: pgm (MTO69_09760).
3) D-Glucose 1-phosphate => UDP-glucose. UTP + D-Glucose 1-phosphate <=> Diphosphate + UDP-glucose (R00289, EC 2.7.7.9). Catalysed by UTP--glucose-1-phosphate uridylyltransferase: galU (MTO69_01645).

## GDP-DDmanHep biosynthesis, sedoheptulose-7P => GDP-DDmanHep (module M01028, partly present)
1) Sedoheptulose 7-phosphate <=> D-glycero-alpha-D-manno-Heptose 7-phosphate (R09769, EC 5.3.1.28). Catalysed by D-sedoheptulose 7-phosphate isomerase: MTO69_00670, lpcA.
2) D-glycero-alpha-D-manno-Heptose 7-phosphate => D-glycero-alpha-D-manno-Heptose 1,7-bisphosphate. Reaction R09770.
3) D-glycero-alpha-D-manno-Heptose 1,7-bisphosphate => D-glycero-alpha-D-manno-Heptose 1-phosphate. D-glycero-alpha-D-manno-Heptose 1,7-bisphosphate + H2O <=> D-glycero-alpha-D-manno-Heptose 1-phosphate + Orthophosphate (R09771, EC 3.1.3.83). Catalysed by D-glycero-D-manno-heptose 1,7-bisphosphate phosphatase: gmhB.
4) D-glycero-alpha-D-manno-Heptose 1-phosphate => GDP-D-glycero-alpha-D-manno-heptose. Reaction R09772.

## CDP-Abe biosynthesis, Glc-1P => CDP-Abe (module M01030, partly present)
1) D-Glucose 1-phosphate => CDP-glucose. CTP + D-Glucose 1-phosphate <=> Diphosphate + CDP-glucose (R00956, EC 2.7.7.33). Catalysed by glucose-1-phosphate cytidylyltransferase: rfbF (MTO69_00730).
2) CDP-glucose => CDP-4-dehydro-6-deoxy-D-glucose. CDP-glucose <=> CDP-4-dehydro-6-deoxy-D-glucose + H2O (R02426, EC 4.2.1.45). Catalysed by CDP-glucose 4,6-dehydratase: rfbG (MTO69_00735).
3) CDP-4-dehydro-6-deoxy-D-glucose => CDP-4-dehydro-3,6-dideoxy-D-glucose. Reaction R03391 or R03392.
4) CDP-4-dehydro-3,6-dideoxy-D-glucose => CDP-abequose. Reaction R08711.

## GDP-Man biosynthesis, Fru-6P => GDP-Man (module M01000, partly present)
1) D-Fructose 6-phosphate <=> D-Mannose 6-phosphate. D-Mannose 6-phosphate <=> D-Fructose 6-phosphate (R00772, EC 5.3.1.8). Catalysed by mannose-6-phosphate isomerase: manA (MTO69_07570).
2) D-Mannose 6-phosphate <=> D-Mannose 1-phosphate (R01818, EC 5.4.2.8). Catalysed by phosphomannomutase: MTO69_17495.
3) D-Mannose 1-phosphate => GDP-mannose. Reaction R00885.

## Further reactions
- UDP-N-acetyl-alpha-D-glucosamine => UDP-2-acetamido-4-dehydro-2,6-dideoxyglucose. UDP-N-acetyl-alpha-D-glucosamine <=> UDP-2-acetamido-4-dehydro-2,6-dideoxyglucose + H2O (R10266, EC 4.2.1.135). Catalysed by UDP-N-acetylglucosamine 4,6-dehydratase: MTO69_00790.
- 1,6-Anhydro-N-acetyl-beta-muramate => N-Acetylmuramic acid 6-phosphate. ATP + 1,6-Anhydro-N-acetyl-beta-muramate + H2O <=> ADP + N-Acetylmuramic acid 6-phosphate (R12755, EC 2.7.1.170). Catalysed by anhydro-N-acetylmuramic acid kinase: MTO69_10970.
- UDP-glucose => UDP-glucuronate. UDP-glucose + H2O + 2 NAD+ <=> UDP-glucuronate + 2 NADH + 2 H+ (R00286, EC 1.1.1.22). Catalysed by UDPglucose 6-dehydrogenase: MTO69_00865.
- UDP-glucose <=> UDP-alpha-D-galactose (R00291, EC 5.1.3.2). Catalysed by UDP-glucose 4-epimerase: galE (MTO69_10610), galE (MTO69_13935).
- D-Glucose 1-phosphate => ADP-glucose. ATP + D-Glucose 1-phosphate <=> Diphosphate + ADP-glucose (R00948, EC 2.7.7.27). Catalysed by glucose-1-phosphate adenylyltransferase: glgC (MTO69_08820), glgC (MTO69_14260).
- alpha-D-Glucose 6-phosphate <=> D-Fructose 6-phosphate (R13199, EC 5.3.1.9). Catalysed by glucose-6-phosphate isomerase: pgi (MTO69_01510).
- D-Fructose => D-Fructose 6-phosphate. ATP + D-Fructose <=> ADP + D-Fructose 6-phosphate (R00760, EC 2.7.1.4). Catalysed by fructokinase: MTO69_07770.

## Modules complete in this genome
- CMP-KDO biosynthesis, ribulose-5P => CMP-KDO (M00063)
- ADP-LDmanHep biosynthesis, sedoheptulose-7P => ADP-LDmanHep (M00064)
- UDP-Gal biosynthesis, Gal => UDP-Gal (M00554)
- dTDP-L-Rha biosynthesis, Glc-1P => dTDP-L-Rha (M00793)
- UDP-L-FucNAc biosynthesis, UDP-GlcNAc => UDP-L-FucNAc (M00923)
- UDP-GlcNAc biosynthesis, prokaryotes, Fru-6P => UDP-GlcNAc (M00909)
- UDP-MurNAc biosynthesis, Fru-6P => UDP-MurNAc (M00995)
